Path2Models BMID000000140461: Caprolactam degradation
Organism: Kangiella koreensis (strain DSM 16069 / KCTC 12182 / SW-125)
2 reactions and 2 genes.
The model assigns no subsystems; reactions are grouped by the KEGG pathway of their KEGG reaction, so a group may be only a fragment of its pathway. Arrows are two-way because the pipeline did not curate directions.

1. (S)-3-hydroxyacyl-CoA:NAD+ oxidoreductase (MNXR60328_i), EC 1.1.1.157, 1.1.1.35
   H(+) + NADH(2-) + 3-oxoadipyl-CoA(5-) <-> 3-hydroxyadipyl-CoA + NAD(+)  (intracellular)
   Genes: Kkor_0013 or Kkor_1978

2. (3S)-3-hydroxyacyl-CoA hydro-lyase (MNXR60329_i), EC 4.2.1.17
   H2O + 2,3-didehydroadipoyl-CoA <-> 3-hydroxyadipyl-CoA  (intracellular)
   Genes: Kkor_0013 or Kkor_1978